Butanoate metabolism in Pedobacter saltans (strain ATCC 51119 / DSM 12145 / JCM 21818 / LMG 10337 / NBRC 100064 / NCIMB 13643)
Subsystem of Path2Models BMID000000140509, a genome-scale metabolic model of Pedobacter saltans (strain ATCC 51119 / DSM 12145 / JCM 21818 / LMG 10337 / NBRC 100064 / NCIMB 13643). It holds 16 reactions and 19 genes.
The model assigns no subsystems; reactions are grouped by the KEGG pathway of their KEGG reaction, so a group may be only a fragment of its pathway. Arrows are two-way because the pipeline did not curate directions.

1. (S)-3-Hydroxybutanoyl-CoA:NAD+ oxidoreductase, EC 1.1.1.157, 1.1.1.211, 1.1.1.35
   H(+) + NADH(2-) + acetoacetyl-CoA(4-) <-> (S)-3-hydroxybutanoyl-CoA(4-) + NAD(+)  (intracellular)
   Genes: Pedsa_2594

2. (S)-3-Hydroxybutanoyl-CoA:NADP+ oxidoreductase, EC 1.1.1.157, 1.1.1.35
   H(+) + acetoacetyl-CoA(4-) + NADPH <-> (S)-3-hydroxybutanoyl-CoA(4-) + NADP(+)  (intracellular)
   Genes: Pedsa_2594

3. (S)-3-Hydroxybutanoyl-CoA hydro-lyase, EC 4.2.1.-, 4.2.1.116, 4.2.1.17, 4.2.1.55
   H2O + crotonoyl-CoA(4-) <-> (S)-3-hydroxybutanoyl-CoA(4-)  (intracellular)
   Genes: Pedsa_2784 or MetaCyc_GHB2_3653_MONOMER

4. Succinate-semialdehyde:NADP+ oxidoreductase, EC 1.2.1.16, 1.2.1.79
   2 H(+) + succinate(2-) + NADPH <-> 4-oxobutanoate + H2O + NADP(+)  (intracellular)
   Genes: Pedsa_0786

5. R03545, EC 1.1.1.-
   H(+) + butanal + NADPH <-> butan-1-ol + NADP(+)  (intracellular)

6. R03544, EC 1.1.1.-
   H(+) + NADH(2-) + butanal <-> butan-1-ol + NAD(+)  (intracellular)

7. Succinate-semialdehyde:NAD+ oxidoreductase, EC 1.2.1.16, 1.2.1.24
   2 H(+) + NADH(2-) + succinate(2-) <-> 4-oxobutanoate + H2O + NAD(+)  (intracellular)
   Genes: Pedsa_0786

8. Butanoyl-CoA:(acceptor) 2,3-oxidoreductase, EC 1.3.1.44, 1.3.8.1, 1.3.99.2
   H(+) + NADH(2-) + crotonoyl-CoA(4-) <-> butanoyl-CoA + NAD(+)  (intracellular)

9. butanal:NADP+ oxidoreductase (CoA-acylating), EC 1.2.1.10, 1.2.1.57
   H(+) + butanoyl-CoA + NADPH <-> butanal + CoA + NADP(+)  (intracellular)

10. Acetyl-CoA:acetyl-CoA C-acetyltransferase, EC 2.3.1.16, 2.3.1.9
   CoA + acetoacetyl-CoA(4-) <-> 2 acetyl-CoA(4-)  (intracellular)
   Genes: Pedsa_3511

11. Acetyl-CoA:formate C-acetyltransferase, EC 1.97.1.4, 2.3.1.54
   CoA + pyruvate <-> acetyl-CoA(4-) + formate  (intracellular)
   Genes: Pedsa_0439 or Pedsa_2463 or Pedsa_2763 or Pedsa_3117 or Pedsa_3118

12. pyruvate:ferredoxin 2-oxidoreductase (CoA-acetylating), EC 1.2.7.-, 1.2.7.1
   H(+) + CO(2) + reduced ferredoxin + acetyl-CoA(4-) <-> CoA + oxidized ferredoxin + pyruvate  (intracellular)
   Genes: Pedsa_0439 or Pedsa_2463 or Pedsa_2763 or Pedsa_3117 or Pedsa_3118

13. pyruvate:pyruvate acetaldehydetransferase (decarboxylating), EC 2.2.1.6, 4.1.3.18
   H(+) + 2 pyruvate <-> CO(2) + 2-acetyllactate  (intracellular)
   Genes: Pedsa_2350 or Pedsa_2351 or MetaCyc_GHB2_2398_MONOMER or MetaCyc_GHB2_2397_MONOMER

14. Glutaconyl-1-CoA carboxy-lyase, EC 1.3.8.6, 4.1.1.70
   H(+) + trans-glutaconyl-CoA <-> CO(2) + crotonoyl-CoA(4-)  (intracellular)
   Genes: MetaCyc_GHB2_2047_MONOMER

15. (3R)-3-Hydroxybutanoyl-CoA hydro-lyase, EC 1.1.1.36, 4.2.1.55
   H2O + crotonoyl-CoA(4-) <-> (R)-3-hydroxybutanoyl-CoA(4-)  (intracellular)
   Genes: Pedsa_2784 or MetaCyc_GHB2_2844_MONOMER

16. Succinate:ubiquinone oxidoreductase, EC 1.3.5.1
   succinate(2-) + Ubiquinone <-> Ubiquinol + fumarate(2-)  (intracellular)
   Genes: Pedsa_2929 or Pedsa_2930 or Pedsa_2931

Genes: Pedsa_2594, Pedsa_3511, Pedsa_0786, Pedsa_2350, Pedsa_2351, MetaCyc_GHB2_2398_MONOMER, MetaCyc_GHB2_2397_MONOMER, Pedsa_2784, MetaCyc_GHB2_2844_MONOMER, Pedsa_0439, Pedsa_2463, Pedsa_2763, Pedsa_3117, Pedsa_3118, Pedsa_2929, Pedsa_2930, Pedsa_2931, MetaCyc_GHB2_3653_MONOMER, MetaCyc_GHB2_2047_MONOMER